A KEGG organism pathway
Organism: Aeromonas hydrophila subsp. hydrophila ATCC 7966 (Prokaryotes > Bacteria > other Gammaproteobacteria > Aeromonas)
Derived from the reference map by orthology, which does not show that the pathway is active here.

[Reaction sequence 1]
1. Pyruvate => (S)-2-Acetolactate. (S)-2-Acetolactate + CO2 <=> 2 Pyruvate (R00226, EC 2.2.1.6). Catalysed by acetolactate synthase I/II/III large subunit: ilvB-1 (AHA_0887), alsS (AHA_1126), ilvB-2 (AHA_4204); acetolactate synthase I/III small subunit: ilvN (AHA_0889).
2. (S)-2-Acetolactate <=> 3-Hydroxy-3-methyl-2-oxobutanoic acid (R05071, EC 1.1.1.86). Catalysed by ketol-acid reductoisomerase: ilvC (AHA_0153).
3. 3-Hydroxy-3-methyl-2-oxobutanoic acid => (R)-2,3-Dihydroxy-3-methylbutanoate. (R)-2,3-Dihydroxy-3-methylbutanoate + NADP+ <=> 3-Hydroxy-3-methyl-2-oxobutanoic acid + NADPH + H+ (R04440, EC 1.1.1.86). Catalysed by ketol-acid reductoisomerase: ilvC.
- Alternative to steps 2-3: (S)-2-Acetolactate => (R)-2,3-Dihydroxy-3-methylbutanoate. (R)-2,3-Dihydroxy-3-methylbutanoate + NADP+ <=> (S)-2-Acetolactate + NADPH + H+ (R04439, EC 1.1.1.86). Catalysed by ketol-acid reductoisomerase: ilvC.
4. (R)-2,3-Dihydroxy-3-methylbutanoate => 3-Methyl-2-oxobutanoic acid. (R)-2,3-Dihydroxy-3-methylbutanoate <=> 3-Methyl-2-oxobutanoic acid + H2O (R04441, EC 4.2.1.9). Catalysed by dihydroxy-acid dehydratase: ilvD (AHA_4202).
5. 3-Methyl-2-oxobutanoic acid <=> L-Valine. L-Valine + 2-Oxoglutarate <=> 3-Methyl-2-oxobutanoic acid + L-Glutamate (R01214, EC 2.6.1.42). Catalysed by branched-chain amino acid aminotransferase: ilvE (AHA_4203).
6. New starting compound: 2-Oxobutanoate => (S)-2-Aceto-2-hydroxybutanoate. Pyruvate + 2-Oxobutanoate <=> (S)-2-Aceto-2-hydroxybutanoate + CO2 (R08648, EC 2.2.1.6). Catalysed by acetolactate synthase I/II/III large subunit: ilvB-1, alsS, ilvB-2; acetolactate synthase I/III small subunit: ilvN.
7. (S)-2-Aceto-2-hydroxybutanoate <=> (R)-3-Hydroxy-3-methyl-2-oxopentanoate (R05069, EC 1.1.1.86). Catalysed by ketol-acid reductoisomerase: ilvC.
8. (R)-3-Hydroxy-3-methyl-2-oxopentanoate => (R)-2,3-Dihydroxy-3-methylpentanoate. (R)-2,3-Dihydroxy-3-methylpentanoate + NADP+ <=> (R)-3-Hydroxy-3-methyl-2-oxopentanoate + NADPH + H+ (R05068, EC 1.1.1.86). Catalysed by ketol-acid reductoisomerase: ilvC.
9. (R)-2,3-Dihydroxy-3-methylpentanoate => (S)-3-Methyl-2-oxopentanoic acid. (R)-2,3-Dihydroxy-3-methylpentanoate <=> (S)-3-Methyl-2-oxopentanoic acid + H2O (R05070, EC 4.2.1.9). Catalysed by dihydroxy-acid dehydratase: ilvD.
10. (S)-3-Methyl-2-oxopentanoic acid <=> L-Isoleucine. L-Isoleucine + 2-Oxoglutarate <=> (S)-3-Methyl-2-oxopentanoic acid + L-Glutamate (R02199, EC 2.6.1.42). Catalysed by branched-chain amino acid aminotransferase: ilvE.

[Reaction sequence 2]
1. L-Aspartate => 4-Phospho-L-aspartate. ATP + L-Aspartate <=> ADP + 4-Phospho-L-aspartate (R00480, EC 2.7.2.4). Catalysed by aspartate kinase: AHA_2570, AHA_3713; bifunctional aspartokinase / homoserine dehydrogenase 1: AHA_3018; bifunctional aspartokinase / homoserine dehydrogenase 2: AHA_0590.
2. 4-Phospho-L-aspartate => L-Aspartate 4-semialdehyde. L-Aspartate 4-semialdehyde + Orthophosphate + NADP+ <=> 4-Phospho-L-aspartate + NADPH + H+ (R02291, EC 1.2.1.11). Catalysed by aspartate-semialdehyde dehydrogenase: asd-1 (AHA_1945), asd-2 (AHA_2682).
3. L-Aspartate 4-semialdehyde => (2S,4S)-4-Hydroxy-2,3,4,5-tetrahydrodipicolinate. L-Aspartate 4-semialdehyde + Pyruvate <=> (2S,4S)-4-Hydroxy-2,3,4,5-tetrahydrodipicolinate + H2O (R10147, EC 4.3.3.7). Catalysed by 4-hydroxy-tetrahydrodipicolinate synthase: dapA-1 (AHA_0896), dapA-2 (AHA_3801).
4. (2S,4S)-4-Hydroxy-2,3,4,5-tetrahydrodipicolinate => 2,3,4,5-Tetrahydrodipicolinate. 2,3,4,5-Tetrahydrodipicolinate + NAD+ + H2O <=> (2S,4S)-4-Hydroxy-2,3,4,5-tetrahydrodipicolinate + NADH + H+ (R04198, EC 1.17.1.8). Catalysed by 4-hydroxy-tetrahydrodipicolinate reductase: dapB (AHA_2725). Alternatively: 2,3,4,5-Tetrahydrodipicolinate + NADP+ + H2O <=> (2S,4S)-4-Hydroxy-2,3,4,5-tetrahydrodipicolinate + NADPH + H+ (R04199, EC 1.17.1.8). Catalysed by 4-hydroxy-tetrahydrodipicolinate reductase: dapB.
5. 2,3,4,5-Tetrahydrodipicolinate => N-Succinyl-2-L-amino-6-oxoheptanedioate. Succinyl-CoA + 2,3,4,5-Tetrahydrodipicolinate + H2O <=> CoA + N-Succinyl-2-L-amino-6-oxoheptanedioate (R04365, EC 2.3.1.117). Catalysed by 2,3,4,5-tetrahydropyridine-2,6-dicarboxylate N-succinyltransferase: dapD (AHA_1170).
6. N-Succinyl-2-L-amino-6-oxoheptanedioate => N-Succinyl-LL-2,6-diaminoheptanedioate. N-Succinyl-LL-2,6-diaminoheptanedioate + 2-Oxoglutarate <=> N-Succinyl-2-L-amino-6-oxoheptanedioate + L-Glutamate (R04475, EC 2.6.1.17). Catalysed by acetylornithine/N-succinyldiaminopimelate aminotransferase: AHA_3180.
7. N-Succinyl-LL-2,6-diaminoheptanedioate => LL-2,6-Diaminoheptanedioate. N-Succinyl-LL-2,6-diaminoheptanedioate + H2O <=> Succinate + LL-2,6-Diaminoheptanedioate (R02734, EC 3.5.1.18). Catalysed by succinyl-diaminopimelate desuccinylase: dapE (AHA_1478).
8. LL-2,6-Diaminoheptanedioate <=> meso-2,6-Diaminoheptanedioate (R02735, EC 5.1.1.7). Catalysed by diaminopimelate epimerase: dapF (AHA_0474).
9. meso-2,6-Diaminoheptanedioate => L-Lysine. meso-2,6-Diaminoheptanedioate <=> L-Lysine + CO2 (R00451, EC 4.1.1.20). Catalysed by diaminopimelate decarboxylase: lysA (AHA_0473).

[Reaction sequence 3 (genes listed for only part of it)]
1. L-Aspartate => 4-Phospho-L-aspartate. Reaction R00480 (AHA_2570, AHA_3713, AHA_3018, AHA_0590), as in step 1 of reaction sequence 2.
2. 4-Phospho-L-aspartate => L-Aspartate 4-semialdehyde. Reaction R02291 (asd-1, asd-2), as in step 2 of reaction sequence 2.
3. L-Aspartate 4-semialdehyde => L-Homoserine. L-Homoserine + NAD+ <=> L-Aspartate 4-semialdehyde + NADH + H+ (R01773, EC 1.1.1.3). Catalysed by bifunctional aspartokinase / homoserine dehydrogenase 1: AHA_3018; bifunctional aspartokinase / homoserine dehydrogenase 2: AHA_0590. Alternatively: L-Homoserine + NADP+ <=> L-Aspartate 4-semialdehyde + NADPH + H+ (R01775, EC 1.1.1.3). Catalysed by bifunctional aspartokinase / homoserine dehydrogenase 1: AHA_3018; bifunctional aspartokinase / homoserine dehydrogenase 2: AHA_0590.
4. L-Homoserine => O-Succinyl-L-homoserine. Succinyl-CoA + L-Homoserine <=> CoA + O-Succinyl-L-homoserine (R01777, EC 2.3.1.46). Catalysed by homoserine O-succinyltransferase/O-acetyltransferase: metA (AHA_0489).
5. O-Succinyl-L-homoserine => L-Cystathionine. O-Succinyl-L-homoserine + L-Cysteine <=> L-Cystathionine + Succinate (R03260, EC 2.5.1.48). Catalysed by cystathionine gamma-synthase: metB (AHA_0589).
6. From the product of step 3: L-Homoserine => O-Phospho-L-homoserine. ATP + L-Homoserine <=> ADP + O-Phospho-L-homoserine (R01771, EC 2.7.1.39). Catalysed by homoserine kinase: thrB (AHA_3017).
7. O-Phospho-L-homoserine => L-Cystathionine. Reaction R13363. No gene is listed for this step.
8. L-Cystathionine => L-Homocysteine. L-Cystathionine + H2O <=> L-Homocysteine + Ammonia + Pyruvate (R01286, EC 4.4.1.13). Catalysed by cysteine-S-conjugate beta-lyase: AHA_1428, AHA_3110.
9. L-Homocysteine => L-Methionine. 5-Methyltetrahydrofolate + L-Homocysteine <=> Tetrahydrofolate + L-Methionine (R00946, EC 2.1.1.13). Catalysed by 5-methyltetrahydrofolate--homocysteine methyltransferase: metH (AHA_0432). Alternatively: 5-Methyltetrahydropteroyltri-L-glutamate + L-Homocysteine <=> Tetrahydropteroyltri-L-glutamate + L-Methionine (R04405, EC 2.1.1.14). Catalysed by 5-methyltetrahydropteroyltriglutamate--homocysteine methyltransferase: metE (AHA_1956).

[Reaction sequence 4]
1. 5-Phospho-alpha-D-ribose 1-diphosphate => 1-(5-Phospho-D-ribosyl)-ATP. 1-(5-Phospho-D-ribosyl)-ATP + Diphosphate <=> ATP + 5-Phospho-alpha-D-ribose 1-diphosphate (R01071, EC 2.4.2.17). Catalysed by ATP phosphoribosyltransferase: hisG (AHA_2196).
2. 1-(5-Phospho-D-ribosyl)-ATP => Phosphoribosyl-AMP. 1-(5-Phospho-D-ribosyl)-ATP + H2O <=> Phosphoribosyl-AMP + Diphosphate (R04035, EC 3.6.1.31). Catalysed by phosphoribosyl-AMP cyclohydrolase / phosphoribosyl-ATP pyrophosphohydrolase: AHA_2186.
3. Phosphoribosyl-AMP => 5-(5-Phospho-D-ribosylaminoformimino)-1-(5-phosphoribosyl)-imidazole-4-carboxamide. Phosphoribosyl-AMP + H2O <=> 5-(5-Phospho-D-ribosylaminoformimino)-1-(5-phosphoribosyl)-imidazole-4-carboxamide (R04037, EC 3.5.4.19). Catalysed by phosphoribosyl-AMP cyclohydrolase / phosphoribosyl-ATP pyrophosphohydrolase: AHA_2186.
4. 5-(5-Phospho-D-ribosylaminoformimino)-1-(5-phosphoribosyl)-imidazole-4-carboxamide <=> N-(5'-Phospho-D-1'-ribulosylformimino)-5-amino-1-(5''-phospho-D-ribosyl)-4-imidazolecarboxamide (R04640, EC 5.3.1.16). Catalysed by phosphoribosylformimino-5-aminoimidazole carboxamide ribotide isomerase: hisA (AHA_2191).
5. N-(5'-Phospho-D-1'-ribulosylformimino)-5-amino-1-(5''-phospho-D-ribosyl)-4-imidazolecarboxamide => D-erythro-1-(Imidazol-4-yl)glycerol 3-phosphate. N-(5'-Phospho-D-1'-ribulosylformimino)-5-amino-1-(5''-phospho-D-ribosyl)-4-imidazolecarboxamide + L-Glutamine <=> D-erythro-1-(Imidazol-4-yl)glycerol 3-phosphate + 1-(5'-Phosphoribosyl)-5-amino-4-imidazolecarboxamide + L-Glutamate (R04558, EC 4.3.2.10). Catalysed by imidazole glycerol-phosphate synthase subunit HisF: hisF (AHA_2187); imidazole glycerol-phosphate synthase subunit HisH: hisH (AHA_2192).
6. D-erythro-1-(Imidazol-4-yl)glycerol 3-phosphate => 3-(Imidazol-4-yl)-2-oxopropyl phosphate. D-erythro-1-(Imidazol-4-yl)glycerol 3-phosphate <=> 3-(Imidazol-4-yl)-2-oxopropyl phosphate + H2O (R03457, EC 4.2.1.19). Catalysed by imidazoleglycerol-phosphate dehydratase / histidinol-phosphatase: AHA_2193.
7. 3-(Imidazol-4-yl)-2-oxopropyl phosphate => L-Histidinol phosphate. L-Histidinol phosphate + 2-Oxoglutarate <=> 3-(Imidazol-4-yl)-2-oxopropyl phosphate + L-Glutamate (R03243, EC 2.6.1.9). Catalysed by histidinol-phosphate aminotransferase: hisC (AHA_2194).
8. L-Histidinol phosphate => L-Histidinol. L-Histidinol phosphate + H2O <=> L-Histidinol + Orthophosphate (R03013, EC 3.1.3.15). Catalysed by imidazoleglycerol-phosphate dehydratase / histidinol-phosphatase: AHA_2193.
9. L-Histidinol => L-Histidinal. L-Histidinol + NAD+ <=> L-Histidinal + NADH + H+ (R03012, EC 1.1.1.23). Catalysed by histidinol dehydrogenase: hisD (AHA_2195).
10. L-Histidinal => L-Histidine. L-Histidinal + H2O + NAD+ <=> L-Histidine + NADH + H+ (R01163, EC 1.1.1.23). Catalysed by histidinol dehydrogenase: hisD.

[Reaction sequence 5]
1. Phosphoenolpyruvate + D-Erythrose 4-phosphate => 2-Dehydro-3-deoxy-D-arabino-heptonate 7-phosphate. Phosphoenolpyruvate + D-Erythrose 4-phosphate + H2O <=> 2-Dehydro-3-deoxy-D-arabino-heptonate 7-phosphate + Orthophosphate (R01826, EC 2.5.1.54). Catalysed by 3-deoxy-7-phosphoheptulonate synthase: AHA_1654, AHA_1980, AHA_2733, AHA_2993.
2. 2-Dehydro-3-deoxy-D-arabino-heptonate 7-phosphate => 3-Dehydroquinate. 2-Dehydro-3-deoxy-D-arabino-heptonate 7-phosphate <=> 3-Dehydroquinate + Orthophosphate (R03083, EC 4.2.3.4). Catalysed by 3-dehydroquinate synthase: aroB (AHA_3188).
3. 3-Dehydroquinate => 3-Dehydroshikimate. 3-Dehydroquinate <=> 3-Dehydroshikimate + H2O (R03084, EC 4.2.1.10). Catalysed by 3-dehydroquinate dehydratase II: aroQ (AHA_3345).
4. 3-Dehydroshikimate => Shikimate. Shikimate + NADP+ <=> 3-Dehydroshikimate + NADPH + H+ (R02413, EC 1.1.1.25). Catalysed by shikimate dehydrogenase: aroE (AHA_0266).
5. Shikimate => Shikimate 3-phosphate. ATP + Shikimate <=> ADP + Shikimate 3-phosphate (R02412, EC 2.7.1.71). Catalysed by shikimate kinase: aroK-2 (AHA_3189).
6. Shikimate 3-phosphate => 5-O-(1-Carboxyvinyl)-3-phosphoshikimate. Phosphoenolpyruvate + Shikimate 3-phosphate <=> Orthophosphate + 5-O-(1-Carboxyvinyl)-3-phosphoshikimate (R03460, EC 2.5.1.19). Catalysed by 3-phosphoshikimate 1-carboxyvinyltransferase: aroA (AHA_1979).
7. 5-O-(1-Carboxyvinyl)-3-phosphoshikimate => Chorismate. 5-O-(1-Carboxyvinyl)-3-phosphoshikimate <=> Chorismate + Orthophosphate (R01714, EC 4.2.3.5). Catalysed by chorismate synthase: aroC (AHA_2355).

[Reaction sequence 6]
1. Chorismate => Anthranilate. Chorismate + Ammonia <=> Anthranilate + Pyruvate + H2O (R00985, EC 4.1.3.27). Catalysed by anthranilate synthase component I: trpE (AHA_2923); anthranilate synthase component II: AHA_2924. Alternatively: Chorismate + L-Glutamine <=> Anthranilate + Pyruvate + L-Glutamate (R00986, EC 4.1.3.27). Catalysed by anthranilate synthase component I: trpE; anthranilate synthase component II: AHA_2924.
2. Anthranilate => N-(5-Phospho-D-ribosyl)anthranilate. N-(5-Phospho-D-ribosyl)anthranilate + Diphosphate <=> Anthranilate + 5-Phospho-alpha-D-ribose 1-diphosphate (R01073, EC 2.4.2.18). Catalysed by anthranilate phosphoribosyltransferase: trpD (AHA_2925).
3. N-(5-Phospho-D-ribosyl)anthranilate <=> 1-(2-Carboxyphenylamino)-1-deoxy-D-ribulose 5-phosphate (R03509, EC 5.3.1.24). Catalysed by indole-3-glycerol phosphate synthase / phosphoribosylanthranilate isomerase: trpCF (AHA_2926).
4. 1-(2-Carboxyphenylamino)-1-deoxy-D-ribulose 5-phosphate => Indoleglycerol phosphate. 1-(2-Carboxyphenylamino)-1-deoxy-D-ribulose 5-phosphate <=> Indoleglycerol phosphate + CO2 + H2O (R03508, EC 4.1.1.48). Catalysed by indole-3-glycerol phosphate synthase / phosphoribosylanthranilate isomerase: trpCF.
5. Indoleglycerol phosphate => L-Tryptophan. L-Serine + Indoleglycerol phosphate <=> L-Tryptophan + D-Glyceraldehyde 3-phosphate + H2O (R02722, EC 4.2.1.20). Catalysed by tryptophan synthase alpha chain: trpA (AHA_2928); tryptophan synthase beta chain: trpB (AHA_2927).

[Reaction sequence 7]
1. Glycerone phosphate <=> D-Glyceraldehyde 3-phosphate. D-Glyceraldehyde 3-phosphate <=> Glycerone phosphate (R01015, EC 5.3.1.1). Catalysed by triosephosphate isomerase (TIM): tpiA-1 (AHA_2382), tpiA-2 (AHA_3309).
2. D-Glyceraldehyde 3-phosphate <=> 3-Phospho-D-glyceroyl phosphate. D-Glyceraldehyde 3-phosphate + Orthophosphate + NAD+ <=> 3-Phospho-D-glyceroyl phosphate + NADH + H+ (R01061, EC 1.2.1.12). Catalysed by glyceraldehyde 3-phosphate dehydrogenase (phosphorylating): gap-1 (AHA_3361), gap-2 (AHA_3618).
3. 3-Phospho-D-glyceroyl phosphate <=> 3-Phospho-D-glycerate. ATP + 3-Phospho-D-glycerate <=> ADP + 3-Phospho-D-glyceroyl phosphate (R01512, EC 2.7.2.3). Catalysed by phosphoglycerate kinase: pgk (AHA_0781).
4. 3-Phospho-D-glycerate <=> 2-Phospho-D-glycerate. 2-Phospho-D-glycerate <=> 3-Phospho-D-glycerate (R01518, EC 5.4.2.12). Catalysed by 2,3-bisphosphoglycerate-independent phosphoglycerate mutase: gpmI (AHA_0293).
5. 2-Phospho-D-glycerate <=> Phosphoenolpyruvate. 2-Phospho-D-glycerate <=> Phosphoenolpyruvate + H2O (R00658, EC 4.2.1.11). Catalysed by enolase 1/2/3: eno (AHA_0821).
6. Phosphoenolpyruvate => Pyruvate. ATP + Pyruvate <=> ADP + Phosphoenolpyruvate (R00200, EC 2.7.1.40). Catalysed by pyruvate kinase: pyk-1 (AHA_0029), pyk-2 (AHA_1349), pyk-3 (AHA_3052).

[Reaction sequence 8]
1. L-Glutamate => N-Acetyl-L-glutamate. Acetyl-CoA + L-Glutamate <=> CoA + N-Acetyl-L-glutamate (R00259, EC 2.3.1.1). Catalysed by amino-acid N-acetyltransferase: argA (AHA_2569).
2. N-Acetyl-L-glutamate => N-Acetyl-L-glutamate 5-phosphate. ATP + N-Acetyl-L-glutamate <=> ADP + N-Acetyl-L-glutamate 5-phosphate (R02649, EC 2.7.2.8). Catalysed by acetylglutamate kinase: argB (AHA_0594).
3. N-Acetyl-L-glutamate 5-phosphate => N-Acetyl-L-glutamate 5-semialdehyde. N-Acetyl-L-glutamate 5-semialdehyde + Orthophosphate + NADP+ <=> N-Acetyl-L-glutamate 5-phosphate + NADPH + H+ (R03443, EC 1.2.1.38). Catalysed by N-acetyl-gamma-glutamyl-phosphate reductase: argC (AHA_0593).
4. N-Acetyl-L-glutamate 5-semialdehyde => N-Acetylornithine. N-Acetylornithine + 2-Oxoglutarate <=> N-Acetyl-L-glutamate 5-semialdehyde + L-Glutamate (R02283, EC 2.6.1.11). Catalysed by acetylornithine/N-succinyldiaminopimelate aminotransferase: AHA_3180.
5. N-Acetylornithine => L-Ornithine. N-Acetylornithine + H2O <=> Acetate + L-Ornithine (R00669, EC 3.5.1.16). Catalysed by acetylornithine deacetylase: argE (AHA_0592).

[Reaction sequence 9]
1. D-Fructose 6-phosphate + D-Glyceraldehyde 3-phosphate <=> D-Erythrose 4-phosphate + D-Xylulose 5-phosphate (R01067, EC 2.2.1.1). Catalysed by transketolase: tkt (AHA_3123).
2. D-Erythrose 4-phosphate + D-Fructose 6-phosphate <=> Sedoheptulose 7-phosphate + D-Glyceraldehyde 3-phosphate. Sedoheptulose 7-phosphate + D-Glyceraldehyde 3-phosphate <=> D-Erythrose 4-phosphate + D-Fructose 6-phosphate (R08575, EC 2.2.1.2). Catalysed by transaldolase: tal (AHA_3140).
3. Sedoheptulose 7-phosphate + D-Glyceraldehyde 3-phosphate <=> D-Ribose 5-phosphate + D-Xylulose 5-phosphate (R01641, EC 2.2.1.1). Catalysed by transketolase: tkt.
4. D-Xylulose 5-phosphate <=> D-Ribulose 5-phosphate. D-Ribulose 5-phosphate <=> D-Xylulose 5-phosphate (R01529, EC 5.1.3.1). Catalysed by ribulose-phosphate 3-epimerase: rpe (AHA_3185).
5. D-Ribulose 5-phosphate <=> D-Ribose 5-phosphate. D-Ribose 5-phosphate <=> D-Ribulose 5-phosphate (R01056, EC 5.3.1.6). Catalysed by ribose 5-phosphate isomerase A: rpiA (AHA_2728).

[Reaction sequence 10]
1. Oxaloacetate + Acetyl-CoA => Citrate. Citrate + CoA <=> Acetyl-CoA + H2O + Oxaloacetate (R00351, EC 2.3.3.1, 2.3.3.5). Catalysed by citrate synthase: gltA (AHA_1922); 2-methylcitrate synthase: AHA_2266.
2. Citrate => Isocitrate. Citrate <=> cis-Aconitate + H2O (R01325, EC 4.2.1.3). Catalysed by aconitate hydratase 2 / 2-methylisocitrate dehydratase: acnB (AHA_3856). Then: Isocitrate <=> cis-Aconitate + H2O (R01900, EC 4.2.1.3). Catalysed by aconitate hydratase 2 / 2-methylisocitrate dehydratase: acnB. Alternatively: Citrate <=> Isocitrate (R01324, EC 4.2.1.3). Catalysed by aconitate hydratase 2 / 2-methylisocitrate dehydratase: acnB.
3. Isocitrate => 2-Oxoglutarate. Isocitrate + NADP+ <=> Oxalosuccinate + NADPH + H+ (R01899, EC 1.1.1.42). Catalysed by isocitrate dehydrogenase: icd (AHA_1436). Then: Oxalosuccinate <=> 2-Oxoglutarate + CO2 (R00268, EC 1.1.1.42). Catalysed by isocitrate dehydrogenase: icd. Alternatively: Isocitrate + NADP+ <=> 2-Oxoglutarate + CO2 + NADPH + H+ (R00267, EC 1.1.1.42). Catalysed by isocitrate dehydrogenase: icd. Alternatively: Isocitrate + NAD+ <=> 2-Oxoglutarate + CO2 + NADH + H+ (R00709, EC 1.1.1.41). Catalysed by isocitrate dehydrogenase (NAD+): AHA_1152.

[Reaction sequence 11]
1. 3-Phospho-D-glycerate <=> 3-Phosphonooxypyruvate. 3-Phospho-D-glycerate + NAD+ <=> 3-Phosphonooxypyruvate + NADH + H+ (R01513, EC 1.1.1.95). Catalysed by D-3-phosphoglycerate dehydrogenase / 2-oxoglutarate reductase: AHA_2731, AHA_3354.
2. 3-Phosphonooxypyruvate <=> O-Phospho-L-serine. O-Phospho-L-serine + 2-Oxoglutarate <=> 3-Phosphonooxypyruvate + L-Glutamate (R04173, EC 2.6.1.52). Catalysed by phosphoserine aminotransferase: serC (AHA_1978).
3. O-Phospho-L-serine => L-Serine. O-Phospho-L-serine + H2O <=> L-Serine + Orthophosphate (R00582, EC 3.1.3.3). Catalysed by phosphoserine phosphatase: AHA_3685.

[Reaction sequence 12]
1. Chorismate <=> Prephenate (R01715, EC 5.4.99.5). Catalysed by chorismate mutase / prephenate dehydratase: pheA (AHA_1092); chorismate mutase / prephenate dehydrogenase: tyrA (AHA_1655).
2. Prephenate => Phenylpyruvate. Prephenate <=> Phenylpyruvate + H2O + CO2 (R01373, EC 4.2.1.51). Catalysed by chorismate mutase / prephenate dehydratase: pheA.
3. Phenylpyruvate => L-Phenylalanine. L-Phenylalanine + 2-Oxoglutarate <=> Phenylpyruvate + L-Glutamate (R00694, EC 2.6.1.1, 2.6.1.57, 2.6.1.9). Catalysed by aspartate aminotransferase: aspC (AHA_2783); histidinol-phosphate aminotransferase: hisC; aromatic-amino-acid transaminase: AHA_0624.

[Reaction sequence 13]
1. Chorismate => Prephenate. Reaction R01715 (pheA, tyrA), as in step 1 of reaction sequence 12.
2. Prephenate => 3-(4-Hydroxyphenyl)pyruvate. Prephenate + NAD+ <=> 3-(4-Hydroxyphenyl)pyruvate + CO2 + NADH + H+ (R01728, EC 1.3.1.12). Catalysed by chorismate mutase / prephenate dehydrogenase: tyrA.
3. 3-(4-Hydroxyphenyl)pyruvate => L-Tyrosine. L-Tyrosine + 2-Oxoglutarate <=> 3-(4-Hydroxyphenyl)pyruvate + L-Glutamate (R00734, EC 2.6.1.1, 2.6.1.57, 2.6.1.9). Catalysed by aspartate aminotransferase: aspC; histidinol-phosphate aminotransferase: hisC; aromatic-amino-acid transaminase: AHA_0624.

[Reaction sequence 14]
1. L-Glutamate => L-Glutamyl 5-phosphate. ATP + L-Glutamate <=> ADP + L-Glutamyl 5-phosphate (R00239, EC 2.7.2.11). Catalysed by glutamate 5-kinase: proB (AHA_3421).
2. L-Glutamyl 5-phosphate => L-Glutamate 5-semialdehyde. L-Glutamate 5-semialdehyde + Orthophosphate + NADP+ <=> L-Glutamyl 5-phosphate + NADPH + H+ (R03313, EC 1.2.1.41). Catalysed by glutamate-5-semialdehyde dehydrogenase: proA (AHA_3420).
3. L-Glutamate 5-semialdehyde => (S)-1-Pyrroline-5-carboxylate. L-Glutamate 5-semialdehyde <=> (S)-1-Pyrroline-5-carboxylate + H2O (R03314). Non-enzymatic.
4. (S)-1-Pyrroline-5-carboxylate => L-Proline. L-Proline + NADP+ <=> (S)-1-Pyrroline-5-carboxylate + NADPH + H+ (R01251, EC 1.5.1.2). Catalysed by pyrroline-5-carboxylate reductase: proC (AHA_3663).

[Reaction sequence 15]
1. Carbamoyl phosphate + L-Ornithine => L-Citrulline. Carbamoyl phosphate + L-Ornithine <=> Orthophosphate + L-Citrulline (R01398, EC 2.1.3.3). Catalysed by ornithine carbamoyltransferase: argF-1 (AHA_0595), argF-2 (AHA_4091).
2. L-Citrulline + L-Aspartate => N-(L-Arginino)succinate. ATP + L-Citrulline + L-Aspartate <=> AMP + Diphosphate + N-(L-Arginino)succinate (R01954, EC 6.3.4.5). Catalysed by argininosuccinate synthase: argG (AHA_0596).
3. N-(L-Arginino)succinate => L-Arginine + Fumarate. N-(L-Arginino)succinate <=> Fumarate + L-Arginine (R01086, EC 4.3.2.1). Catalysed by argininosuccinate lyase: argH (AHA_0597).

[Reaction sequence 16]
1. L-Serine => O-Acetyl-L-serine. L-Serine + Acetyl-CoA <=> O-Acetyl-L-serine + CoA (R00586, EC 2.3.1.30). Catalysed by serine O-acetyltransferase: cysE (AHA_0192).
2. O-Acetyl-L-serine + Hydrogen sulfide => L-Cysteine. O-Acetyl-L-serine + Hydrogen sulfide <=> L-Cysteine + Acetate (R00897, EC 2.5.1.47). Catalysed by cysteine synthase: cysK (AHA_3038).

[Reaction sequence 17 (genes listed for only part of it)]
1. Pyruvate => (R)-2-Methylmalate. Reaction R07399. No gene is listed for this step.
2. (R)-2-Methylmalate => 2-Methylmaleate. (R)-2-Methylmalate <=> 2-Methylmaleate + H2O (R03896, EC 4.2.1.35). Catalysed by 3-isopropylmalate/(R)-2-methylmalate dehydratase large subunit: leuC (AHA_0880); 3-isopropylmalate/(R)-2-methylmalate dehydratase small subunit: leuD (AHA_0879).
3. 2-Methylmaleate => D-erythro-3-Methylmalate. 2-Methylmaleate + H2O <=> D-erythro-3-Methylmalate (R03898, EC 4.2.1.35). Catalysed by 3-isopropylmalate/(R)-2-methylmalate dehydratase large subunit: leuC; 3-isopropylmalate/(R)-2-methylmalate dehydratase small subunit: leuD.
4. D-erythro-3-Methylmalate => 2-Oxobutanoate. 2-Oxobutanoate + CO2 + NADH + H+ <=> D-erythro-3-Methylmalate + NAD+ (R00994, EC 1.1.1.85). Catalysed by 3-isopropylmalate dehydrogenase: leuB (AHA_0881).

[Reaction sequence 18 (genes listed for only part of it)]
1. L-Methionine => S-Adenosyl-L-methionine. Orthophosphate + Diphosphate + S-Adenosyl-L-methionine <=> ATP + L-Methionine + H2O (R00177, EC 2.5.1.6). Catalysed by S-adenosylmethionine synthetase: metK (AHA_3124).
2. S-Adenosyl-L-methionine => S-Adenosyl-L-homocysteine. Reaction R10404. No gene is listed for this step.
3. S-Adenosyl-L-homocysteine => S-Ribosyl-L-homocysteine. S-Adenosyl-L-homocysteine + H2O <=> S-Ribosyl-L-homocysteine + Adenine (R00194, EC 3.2.2.9). Catalysed by adenosylhomocysteine nucleosidase: mtnN-1 (AHA_0953), mtnN-2 (AHA_1706).
4. S-Ribosyl-L-homocysteine => L-Homocysteine. S-Ribosyl-L-homocysteine <=> (S)-4,5-Dihydroxypentane-2,3-dione + L-Homocysteine (R01291, EC 4.4.1.21). Catalysed by S-ribosylhomocysteine lyase: luxS (AHA_0700).
5. L-Homocysteine => L-Cystathionine. Reaction R10305. No gene is listed for this step.
6. L-Cystathionine => L-Cysteine. Reaction R01001. No gene is listed for this step.

[Reaction sequence 19 (genes listed for only part of it)]
1. D-Ribulose 5-phosphate + Formaldehyde <=> D-arabino-Hex-3-ulose 6-phosphate. Reaction R05338. No gene is listed for this step.
2. D-arabino-Hex-3-ulose 6-phosphate <=> D-Fructose 6-phosphate. Reaction R05339. No gene is listed for this step.
3. D-Fructose 6-phosphate <=> D-Fructose 1,6-bisphosphate. ATP + D-Fructose 6-phosphate <=> ADP + D-Fructose 1,6-bisphosphate (R00756, EC 2.7.1.11). Catalysed by 6-phosphofructokinase 1: pfkA (AHA_2383).
4. D-Fructose 1,6-bisphosphate <=> D-Glyceraldehyde 3-phosphate. D-Fructose 1,6-bisphosphate <=> Glycerone phosphate + D-Glyceraldehyde 3-phosphate (R01068, EC 4.1.2.13). Catalysed by fructose-bisphosphate aldolase, class II: fbaA (AHA_0782).

[Further reactions]
- N-Acetyl-L-citrulline => L-Citrulline. N-Acetyl-L-citrulline + H2O <=> Acetate + L-Citrulline (R09107, EC 3.5.1.16). Catalysed by acetylornithine deacetylase: argE.
- L-Threonine => 2-Oxobutanoate. L-Threonine <=> 2-Oxobutanoate + Ammonia (R00996, EC 4.3.1.19). Catalysed by threonine dehydratase: ilvA (AHA_4201).
- O-Phospho-L-homoserine => L-Threonine. O-Phospho-L-homoserine + H2O <=> L-Threonine + Orthophosphate (R01466, EC 4.2.3.1). Catalysed by threonine synthase: AHA_0766, thrC (AHA_3016).
- Prephenate => L-Arogenate. Oxaloacetate + L-Arogenate <=> L-Aspartate + Prephenate (R01731, EC 2.6.1.57). Catalysed by aromatic-amino-acid transaminase: AHA_0624.
- L-Arogenate => L-Phenylalanine. L-Arogenate <=> L-Phenylalanine + H2O + CO2 (R00691, EC 4.2.1.51). Catalysed by chorismate mutase / prephenate dehydratase: pheA.
- D-Ribose 5-phosphate => 5-Phospho-alpha-D-ribose 1-diphosphate. ATP + D-Ribose 5-phosphate <=> AMP + 5-Phospho-alpha-D-ribose 1-diphosphate (R01049, EC 2.7.6.1). Catalysed by ribose-phosphate pyrophosphokinase: AHA_3154.
- 3-Methyl-2-oxobutanoic acid => alpha-Isopropylmalate. alpha-Isopropylmalate + CoA <=> Acetyl-CoA + 3-Methyl-2-oxobutanoic acid + H2O (R01213, EC 2.3.3.13). Catalysed by 2-isopropylmalate synthase: leuA-1 (AHA_0882), leuA-2 (AHA_2722).
- alpha-Isopropylmalate => (2R,3S)-3-Isopropylmalate. (2R,3S)-3-Isopropylmalate <=> alpha-Isopropylmalate (R10170, EC 4.2.1.33). Catalysed by 3-isopropylmalate/(R)-2-methylmalate dehydratase large subunit: leuC; 3-isopropylmalate/(R)-2-methylmalate dehydratase small subunit: leuD.
- (2R,3S)-3-Isopropylmalate => 4-Methyl-2-oxopentanoate. (2R,3S)-3-Isopropylmalate + NAD+ <=> 4-Methyl-2-oxopentanoate + CO2 + NADH + H+ (R10052, EC 1.1.1.85). Catalysed by 3-isopropylmalate dehydrogenase: leuB.
- L-Aspartate <=> Oxaloacetate. L-Aspartate + 2-Oxoglutarate <=> Oxaloacetate + L-Glutamate (R00355, EC 2.6.1.1). Catalysed by aspartate aminotransferase: aspC.
- L-Aspartate => L-Asparagine. ATP + L-Aspartate + Ammonia <=> AMP + Diphosphate + L-Asparagine (R00483, EC 6.3.1.1). Catalysed by aspartate--ammonia ligase: asnA (AHA_4068).
- L-Aspartate => L-Asparagine. ATP + L-Aspartate + L-Glutamine + H2O <=> AMP + Diphosphate + L-Asparagine + L-Glutamate (R00578, EC 6.3.5.4). Catalysed by asparagine synthase (glutamine-hydrolysing): asnB (AHA_2657).
- L-Glutamate => L-Glutamine. ATP + L-Glutamate + Ammonia <=> ADP + Orthophosphate + L-Glutamine (R00253, EC 6.3.1.2). Catalysed by glutamine synthetase: glnA (AHA_0277), AHA_4140.
- L-Glutamine => L-Glutamate. 2 L-Glutamate + NADP+ <=> L-Glutamine + 2-Oxoglutarate + NADPH + H+ (R00114, EC 1.4.1.13). Catalysed by glutamate synthase (NADPH) large chain: AHA_2703; glutamate synthase (NADPH) small chain: AHA_2704.
- Glycine <=> L-Serine. 5,10-Methylenetetrahydrofolate + Glycine + H2O <=> Tetrahydrofolate + L-Serine (R00945, EC 2.1.2.1). Catalysed by glycine hydroxymethyltransferase: glyA (AHA_3336).
- L-Serine => Pyruvate. L-Serine <=> Pyruvate + Ammonia (R00220, EC 4.3.1.17, 4.3.1.19). Catalysed by L-serine dehydratase: sdaA-1 (AHA_2137), sdaA-2 (AHA_2138); threonine dehydratase: ilvA.
- 2-Oxoglutarate <=> L-Glutamate. L-Alanine + 2-Oxoglutarate <=> Pyruvate + L-Glutamate (R00258, EC 2.6.1.2). Catalysed by alanine-synthesizing transaminase: AHA_2627.
- (S)-1-Pyrroline-5-carboxylate => L-Proline. L-Proline + NAD+ <=> (S)-1-Pyrroline-5-carboxylate + NADH + H+ (R01248, EC 1.5.1.2). Catalysed by pyrroline-5-carboxylate reductase: proC.
- O-Phospho-L-serine => L-Cysteine. O-Phospho-L-serine + Hydrogen sulfide <=> L-Cysteine + Orthophosphate (R07274, EC 2.5.1.47). Catalysed by cysteine synthase: cysK.
- L-Phenylalanine => L-Tyrosine. Tetrahydrobiopterin + L-Phenylalanine + Oxygen <=> Dihydrobiopterin + L-Tyrosine + H2O (R01795, EC 1.14.16.1). Catalysed by phenylalanine-4-hydroxylase: phhA (AHA_1883).
- O-Acetyl-L-serine => S-Sulfo-L-cysteine. O-Acetyl-L-serine + Thiosulfate <=> S-Sulfo-L-cysteine + Acetate (R03132, EC 2.5.1.144). Catalysed by S-sulfo-L-cysteine synthase (O-acetyl-L-serine-dependent): cysM (AHA_1504).
- L-Histidinol => L-Histidine. L-Histidinol + 2 NAD+ + H2O <=> L-Histidine + 2 NADH + 2 H+ (R01158, EC 1.1.1.23). Catalysed by histidinol dehydrogenase: hisD.
- L-Leucine <=> 4-Methyl-2-oxopentanoate. L-Leucine + 2-Oxoglutarate <=> 4-Methyl-2-oxopentanoate + L-Glutamate (R01090, EC 2.6.1.42). Catalysed by branched-chain amino acid aminotransferase: ilvE.

Name of this pathway: Biosynthesis of amino acids - Aeromonas hydrophila subsp. hydrophila ATCC 7966
KEGG pathway aha01230
Class: Pathway map

[Modules complete in this genome]
- Valine/isoleucine biosynthesis, pyruvate => valine / 2-oxobutanoate => isoleucine (M00019)
- Serine biosynthesis, glycerate-3P => serine (M00020)
- Cysteine biosynthesis, serine => cysteine (M00021)
- Shikimate pathway, phosphoenolpyruvate + erythrose-4P => chorismate (M00022)
- Tryptophan biosynthesis, chorismate => tryptophan (M00023)
- Phenylalanine biosynthesis, chorismate => phenylpyruvate => phenylalanine (M00024)
- Tyrosine biosynthesis, chorismate => HPP => tyrosine (M00025)
- Histidine biosynthesis, PRPP => histidine (M00026)
- Ornithine biosynthesis, glutamate => ornithine (M00028)
- Citrate cycle, first carbon oxidation, oxaloacetate => 2-oxoglutarate (M00010)
- Glycolysis, core module involving three-carbon compounds (M00002)
- PRPP biosynthesis, ribose-5P => PRPP (M00005)
- Pentose phosphate pathway, non-oxidative phase, fructose-6P => ribose-5P (M00007)
- Proline biosynthesis, glutamate => proline (M00015)
- Lysine biosynthesis, succinyl-DAP pathway, aspartate => lysine (M00016)
- Methionine biosynthesis, aspartate => homoserine => methionine (M00017)
- Threonine biosynthesis, aspartate => homoserine => threonine (M00018)
- Isoleucine biosynthesis, threonine => 2-oxobutanoate => isoleucine (M00570)
- Leucine biosynthesis, 2-oxoisovalerate => 2-oxoisocaproate (M00432)
- Arginine biosynthesis, ornithine => arginine (M00844)
